# Phosphatidylcholine Biosynthesis PC(18:2(9Z,12Z)/20:3(5Z,8Z,11Z)) (SMP0080641, PW081657)

Organism: Bos taurus
Category: Metabolite Pathway / Metabolic
Propagated by homology from SMP0014462

## Summary
Phosphatidylcholines (PC) are a class of phospholipids that incorporate a phosphocholine headgroup into a diacylglycerol backbone. They are the most abundant phospholipid in eukaryotic cell membranes and has both structural and signalling roles. In eukaryotes, there exist two phosphatidylcholine biosynthesis pathways: the Kennedy pathway and the methylation pathway. The Kennedy pathway begins with the direct phosphorylation of free choline into phosphocholine followed by conversion into CDP-choline and subsequently phosphatidylcholine. It is the major synthesis route in animals. The methylation pathway involves the 3 successive methylations of phosphatidylethanolamine to form phosphatidylcholine. The first reaction of the Kennedy pathway involves the cytosol-localized enzyme choline/ethanolamine kinase catalyzing the conversion of choline into phosphocholine. Second, choline-phosphate cytidylyltransferase, localized to the endoplasmic reticulum membrane, catalyzes the conversion of phosphocholine to CDP-choline. Last, choline/ethanolaminephosphotransferase catalyzes phosphatidylcholine biosynthesis from CDP-choline. It requires either magnesium or manganese ions as cofactors. A parallel Kennedy pathway forms phosphatidylethanolamine from ethanolamine - the only difference being a different enzyme, ethanolamine-phosphate cytidylyltransferase, catalyzing the second step. Phosphatidylethanolamine is also synthesized from phosphatidylserine in the mitochondrial membrane by phosphatidylserine decarboxylase. Phosphatidylethanolamine funnels into the methylation pathway in which phosphatidylethanolamine N-methyltransferase (PEMT) then catalyzes three sequential N-methylation steps to convert phosphatidylethanolamine to phosphatidylcholine. PEMT uses S-adenosyl-L-methionine as a methyl donor.

## Proteins
Phosphatidylethanolamine N-methyltransferase (PEMT, Q7YRH6); Phosphatidylserine decarboxylase proenzyme, mitochondrial (PISD, Q58DH2); Ethanolamine-phosphate cytidylyltransferase (PCYT2, Q5EA75); Choline kinase alpha (CHKA, F1MI39); Ethanolaminephosphotransferase 1 (SELENOI, Q17QM4)

## Metabolites
Adenosine diphosphate; Adenosine triphosphate; CDP-Choline; CDP-Ethanolamine; Carbon dioxide; Choline; Cytidine monophosphate; Cytidine triphosphate; DG(18:2(9Z,12Z)/20:3(5Z,8Z,11Z)/0:0); Ethanolamine; Hydrogen Ion; O-Phosphoethanolamine; PC(18:2(9Z,12Z)/20:3(5Z,8Z,11Z)); PE(18:2(9Z,12Z)/20:3(5Z,8Z,11Z)); PE-NMe(18:2(9Z,12Z)/20:3(5Z,8Z,11Z)); PE-NMe2(18:2(9Z,12Z)/20:3(5Z,8Z,11Z)); PS(18:2(9Z,12Z)/20:3(5Z,8Z,11Z)); Phosphorylcholine; Pyrophosphate; S-Adenosylhomocysteine; S-Adenosylmethionine

## Steps
1. PS(18:2(9Z,12Z)/20:3(5Z,8Z,11Z)) => PE(18:2(9Z,12Z)/20:3(5Z,8Z,11Z)) + Carbon dioxide; catalyst: Phosphatidylserine decarboxylase proenzyme, mitochondrial (PISD)
2. Transport: PE(18:2(9Z,12Z)/20:3(5Z,8Z,11Z)) [Mitochondrial Inner Membrane] => PE(18:2(9Z,12Z)/20:3(5Z,8Z,11Z)) [Mitochondrial membrane]
3. Transport: PE(18:2(9Z,12Z)/20:3(5Z,8Z,11Z)) [Endoplasmic Reticulum Membrane] => PE(18:2(9Z,12Z)/20:3(5Z,8Z,11Z)) [Mitochondrial membrane]
4. PE(18:2(9Z,12Z)/20:3(5Z,8Z,11Z)) + S-Adenosylmethionine => S-Adenosylhomocysteine + PE-NMe(18:2(9Z,12Z)/20:3(5Z,8Z,11Z)); catalyst: Phosphatidylethanolamine N-methyltransferase (PEMT)
5. PE-NMe(18:2(9Z,12Z)/20:3(5Z,8Z,11Z)) + S-Adenosylmethionine => PE-NMe2(18:2(9Z,12Z)/20:3(5Z,8Z,11Z)) + S-Adenosylhomocysteine; catalyst: Phosphatidylethanolamine N-methyltransferase (PEMT); EC 2.1.1.71
6. PE-NMe2(18:2(9Z,12Z)/20:3(5Z,8Z,11Z)) + S-Adenosylmethionine => S-Adenosylhomocysteine + PC(18:2(9Z,12Z)/20:3(5Z,8Z,11Z)); catalyst: Phosphatidylethanolamine N-methyltransferase (PEMT); EC 2.1.1.71
7. Transport: PC(18:2(9Z,12Z)/20:3(5Z,8Z,11Z)) [Endoplasmic Reticulum Membrane] => PC(18:2(9Z,12Z)/20:3(5Z,8Z,11Z)) [Mitochondrial membrane]
8. Ethanolamine + Adenosine triphosphate => Adenosine diphosphate + Hydrogen Ion + O-Phosphoethanolamine; catalyst: Choline kinase alpha (CHKA); EC 2.7.1.82
9. Cytidine triphosphate + O-Phosphoethanolamine => CDP-Ethanolamine + Pyrophosphate; catalyst: Ethanolamine-phosphate cytidylyltransferase (PCYT2); EC 2.7.7.14
10. CDP-Ethanolamine + DG(18:2(9Z,12Z)/20:3(5Z,8Z,11Z)/0:0) => Cytidine monophosphate + PE(18:2(9Z,12Z)/20:3(5Z,8Z,11Z)); catalyst: Ethanolaminephosphotransferase 1 (SELENOI)
11. Choline + Adenosine triphosphate => Adenosine diphosphate + Phosphorylcholine; catalyst: Choline kinase alpha (CHKA)
12. Cytidine triphosphate + Phosphorylcholine => CDP-Choline + Pyrophosphate; catalyst: Ethanolamine-phosphate cytidylyltransferase (PCYT2); EC 2.7.7.15
13. CDP-Choline + DG(18:2(9Z,12Z)/20:3(5Z,8Z,11Z)/0:0) => Cytidine monophosphate + PC(18:2(9Z,12Z)/20:3(5Z,8Z,11Z)) + Hydrogen Ion; catalyst: Ethanolaminephosphotransferase 1 (SELENOI)

## References
PMID 16305752, PMID 19393038, PMID 6859873